Butanoate metabolism - Prosthecochloris sp. HL-130-GSB
KEGG pathway prs00650
Organism: Prosthecochloris sp. HL-130-GSB (Prokaryotes > Bacteria > Chlorobiota > Prosthecochloris)
Projected from a reference pathway through KEGG orthologs, so not all of it need apply to this organism.
Class: Metabolism > Carbohydrate metabolism

Reactions:
Succinate semialdehyde => Succinate. Succinate semialdehyde + NAD+ + H2O <=> Succinate + NADH + H+ (R00713, EC 1.2.1.16). Catalysed by succinate-semialdehyde dehydrogenase / glutarate-semialdehyde dehydrogenase: B9H02_09340.
Succinate semialdehyde => Succinate. Succinate semialdehyde + NADP+ + H2O <=> Succinate + NADPH + H+ (R00714, EC 1.2.1.16, 1.2.1.79). Catalysed by succinate-semialdehyde dehydrogenase / glutarate-semialdehyde dehydrogenase: B9H02_09340.
Succinate <=> Fumarate. Quinone + Succinate <=> Hydroquinone + Fumarate (R02164, EC 1.3.5.1). Catalysed by succinate dehydrogenase iron-sulfur subunit: B9H02_01115, B9H02_07640; succinate dehydrogenase cytochrome b subunit: B9H02_01120, B9H02_11080; succinate dehydrogenase membrane anchor subunit: B9H02_11075.
Pyruvate => (S)-2-Acetolactate. (S)-2-Acetolactate + CO2 <=> 2 Pyruvate (R00226, EC 2.2.1.6). Catalysed by acetolactate synthase I/II/III large subunit: B9H02_07740; acetolactate synthase I/III small subunit: B9H02_07745.
Pyruvate => Acetyl-CoA. 2 Reduced ferredoxin + Acetyl-CoA + CO2 + 2 H+ <=> 2 Oxidized ferredoxin + Pyruvate + CoA (R01196, EC 1.2.7.1, 1.2.7.11). Catalysed by 2-oxoglutarate/2-oxoacid ferredoxin oxidoreductase subunit alpha: B9H02_01365, B9H02_04430; 2-oxoglutarate/2-oxoacid ferredoxin oxidoreductase subunit beta: B9H02_01360, B9H02_04435; pyruvate-ferredoxin/flavodoxin oxidoreductase: B9H02_02450.
Glutaconyl-1-CoA => Crotonoyl-CoA. Glutaconyl-1-CoA <=> Crotonoyl-CoA + CO2 (R03028, EC 1.3.8.6, 7.2.4.5). Catalysed by carboxybiotin decarboxylase: B9H02_06580.
